# Biosynthesis of secondary metabolites - Xenorhabdus bovienii CS03 (part 2 of 3)
KEGG pathway xbv01110
Organism: Xenorhabdus bovienii CS03 (Prokaryotes > Bacteria > Enterobacteria > Xenorhabdus)
Projected from a reference pathway through KEGG orthologs, so not all of it need apply to this organism.

[Menaquinone biosynthesis, chorismate (+ polyprenyl-PP) => menaquinol (module M00116, partly present)]
(8) 1,4-Dihydroxy-2-naphthoate + all-trans-Polyprenyl diphosphate <=> Demethylmenaquinol. all-trans-Polyprenyl diphosphate + 1,4-Dihydroxy-2-naphthoate <=> Demethylmenaquinol + Diphosphate + CO2 (R10757, EC 2.5.1.74). Catalysed by 1,4-dihydroxy-2-naphthoate polyprenyltransferase: menA (XBW1_4637).
(9) Demethylmenaquinol <=> Menaquinol. Demethylmenaquinol + S-Adenosyl-L-methionine <=> Menaquinol + S-Adenosyl-L-homocysteine (R09736, EC 2.1.1.163). Catalysed by demethylmenaquinone methyltransferase / 2-methoxy-6-polyprenyl-1,4-benzoquinol methylase: ubiE.

[C5 isoprenoid biosynthesis, non-mevalonate pathway (module M00096, partly present)]
(1) D-Glyceraldehyde 3-phosphate + Pyruvate <=> 1-Deoxy-D-xylulose 5-phosphate. Pyruvate + D-Glyceraldehyde 3-phosphate <=> 1-Deoxy-D-xylulose 5-phosphate + CO2 (R05636, EC 2.2.1.7). Catalysed by 1-deoxy-D-xylulose-5-phosphate synthase: dxs (XBW1_0962).
(2) 1-Deoxy-D-xylulose 5-phosphate <=> 2-C-Methyl-D-erythritol 4-phosphate. 2-C-Methyl-D-erythritol 4-phosphate + NADP+ <=> 1-Deoxy-D-xylulose 5-phosphate + NADPH + H+ (R05688, EC 1.1.1.267). Catalysed by 1-deoxy-D-xylulose-5-phosphate reductoisomerase: dxr (XBW1_4168).
(3) 2-C-Methyl-D-erythritol 4-phosphate <=> 4-(Cytidine 5'-diphospho)-2-C-methyl-D-erythritol. 2-C-Methyl-D-erythritol 4-phosphate + CTP <=> 4-(Cytidine 5'-diphospho)-2-C-methyl-D-erythritol + Diphosphate (R05633, EC 2.7.7.60). Catalysed by 2-C-methyl-D-erythritol 4-phosphate cytidylyltransferase: ispD (XBW1_4043).
(4) 4-(Cytidine 5'-diphospho)-2-C-methyl-D-erythritol <=> 2-Phospho-4-(cytidine 5'-diphospho)-2-C-methyl-D-erythritol. 4-(Cytidine 5'-diphospho)-2-C-methyl-D-erythritol + ATP <=> 2-Phospho-4-(cytidine 5'-diphospho)-2-C-methyl-D-erythritol + ADP (R05634, EC 2.7.1.148). Catalysed by 4-diphosphocytidyl-2-C-methyl-D-erythritol kinase: ispE (XBW1_1908).
(5) 2-Phospho-4-(cytidine 5'-diphospho)-2-C-methyl-D-erythritol <=> 2-C-Methyl-D-erythritol 2,4-cyclodiphosphate. 2-Phospho-4-(cytidine 5'-diphospho)-2-C-methyl-D-erythritol <=> 2-C-Methyl-D-erythritol 2,4-cyclodiphosphate + CMP (R05637, EC 4.6.1.12). Catalysed by 2-C-methyl-D-erythritol 2,4-cyclodiphosphate synthase: ispF (XBW1_4042).
(6) 2-C-Methyl-D-erythritol 2,4-cyclodiphosphate <=> 1-Hydroxy-2-methyl-2-butenyl 4-diphosphate. 2-C-Methyl-D-erythritol 2,4-cyclodiphosphate + 2 Reduced ferredoxin <=> 1-Hydroxy-2-methyl-2-butenyl 4-diphosphate + H2O + 2 Oxidized ferredoxin (R08689, EC 1.17.7.1). Catalysed by (E)-4-hydroxy-3-methylbut-2-enyl-diphosphate synthase: ispG (XBW1_1795). Alternatively: 1-Hydroxy-2-methyl-2-butenyl 4-diphosphate + H2O + Oxidized flavodoxin <=> 2-C-Methyl-D-erythritol 2,4-cyclodiphosphate + Reduced flavodoxin (R10859, EC 1.17.7.3). Catalysed by (E)-4-hydroxy-3-methylbut-2-enyl-diphosphate synthase: ispG.
(7) 1-Hydroxy-2-methyl-2-butenyl 4-diphosphate <=> Isopentenyl diphosphate. 1-Hydroxy-2-methyl-2-butenyl 4-diphosphate + 2 Reduced ferredoxin + 2 H+ <=> Isopentenyl diphosphate + 2 Oxidized ferredoxin + H2O (R05884, EC 1.17.7.4). Catalysed by 4-hydroxy-3-methylbut-2-en-1-yl diphosphate reductase: ispH (XBW1_1059).
(8) Isopentenyl diphosphate <=> Dimethylallyl diphosphate. Reaction R01123. No gene is listed for this step.

[Lysine biosynthesis, DAP aminotransferase pathway, aspartate => lysine (module M00527, partly present)]
(1) L-Aspartate <=> 4-Phospho-L-aspartate. Reaction R00480 (lysC, thrA, metL), as in step 1 of module M00018.
(2) 4-Phospho-L-aspartate <=> L-Aspartate 4-semialdehyde. Reaction R02291 (asd), as in step 2 of module M00018.
(3) L-Aspartate 4-semialdehyde <=> (2S,4S)-4-Hydroxy-2,3,4,5-tetrahydrodipicolinate. L-Aspartate 4-semialdehyde + Pyruvate <=> (2S,4S)-4-Hydroxy-2,3,4,5-tetrahydrodipicolinate + H2O (R10147, EC 4.3.3.7). Catalysed by 4-hydroxy-tetrahydrodipicolinate synthase: dapA (XBW1_2394).
(4) (2S,4S)-4-Hydroxy-2,3,4,5-tetrahydrodipicolinate <=> 2,3,4,5-Tetrahydrodipicolinate. 2,3,4,5-Tetrahydrodipicolinate + NAD+ + H2O <=> (2S,4S)-4-Hydroxy-2,3,4,5-tetrahydrodipicolinate + NADH + H+ (R04198, EC 1.17.1.8). Catalysed by 4-hydroxy-tetrahydrodipicolinate reductase: dapB (XBW1_1044). Alternatively: 2,3,4,5-Tetrahydrodipicolinate + NADP+ + H2O <=> (2S,4S)-4-Hydroxy-2,3,4,5-tetrahydrodipicolinate + NADPH + H+ (R04199, EC 1.17.1.8). Catalysed by 4-hydroxy-tetrahydrodipicolinate reductase: dapB.
(5) 2,3,4,5-Tetrahydrodipicolinate <=> LL-2,6-Diaminoheptanedioate. Reaction R07613. No gene is listed for this step.
(6) LL-2,6-Diaminoheptanedioate <=> meso-2,6-Diaminoheptanedioate (R02735, EC 5.1.1.7). Catalysed by diaminopimelate epimerase: dapF (XBW1_4508).
(7) meso-2,6-Diaminoheptanedioate <=> L-Lysine. meso-2,6-Diaminoheptanedioate <=> L-Lysine + CO2 (R00451, EC 4.1.1.20). Catalysed by diaminopimelate decarboxylase: lysA (XBW1_3681).

[Ornithine-ammonia cycle (module M00978, partly present)]
(1) Ammonia <=> L-Glutamine. ATP + L-Glutamate + Ammonia <=> ADP + Orthophosphate + L-Glutamine (R00253, EC 6.3.1.2). Catalysed by glutamine synthetase: glnA (XBW1_0291).
(2) L-Glutamine <=> Carbamoyl phosphate. 2 ATP + L-Glutamine + HCO3- + H2O <=> 2 ADP + Orthophosphate + L-Glutamate + Carbamoyl phosphate (R00575, EC 6.3.5.5). Catalysed by carbamoyl-phosphate synthase large subunit: carB (XBW1_1042); carbamoyl-phosphate synthase small subunit: carA (XBW1_1043).
(3) Carbamoyl phosphate <=> L-Citrulline. Carbamoyl phosphate + L-Ornithine <=> Orthophosphate + L-Citrulline (R01398, EC 2.1.3.3). Catalysed by ornithine carbamoyltransferase: argI (XBW1_4348).
(4) L-Citrulline <=> N-(L-Arginino)succinate. ATP + L-Citrulline + L-Aspartate <=> AMP + Diphosphate + N-(L-Arginino)succinate (R01954, EC 6.3.4.5). Catalysed by argininosuccinate synthase: argG (XBW1_4619).
(5) N-(L-Arginino)succinate <=> L-Arginine. N-(L-Arginino)succinate <=> Fumarate + L-Arginine (R01086, EC 4.3.2.1). Catalysed by argininosuccinate lyase: argH (XBW1_4618).
(6) L-Arginine <=> CO2 + Ammonia. Reaction R13308. No gene is listed for this step.

[dTDP-L-Rha biosynthesis, Glc-1P => dTDP-L-Rha (module M00793, partly present)]
(1) D-Glucose 1-phosphate <=> dTDP-glucose. dTTP + D-Glucose 1-phosphate <=> Diphosphate + dTDP-glucose (R02328, EC 2.7.7.24). Catalysed by glucose-1-phosphate thymidylyltransferase: rmlA (XBW1_4528).
(2) dTDP-glucose <=> dTDP-4-oxo-6-deoxy-D-glucose. dTDP-glucose <=> dTDP-4-oxo-6-deoxy-D-glucose + H2O (R06513, EC 4.2.1.46). Catalysed by dTDP-glucose 4,6-dehydratase: rffG (XBW1_4529).
(3) dTDP-4-oxo-6-deoxy-D-glucose <=> dTDP-4-dehydro-beta-L-rhamnose. Reaction R06514. No gene is listed for this step.
(4) dTDP-4-dehydro-beta-L-rhamnose <=> dTDP-L-rhamnose. dTDP-L-rhamnose + NADP+ <=> dTDP-4-dehydro-beta-L-rhamnose + NADPH + H+ (R02777, EC 1.1.1.133). Catalysed by dTDP-4-dehydrorhamnose reductase: qnlA (XBW1_4672).

[C10-C20 isoprenoid biosynthesis, bacteria (module M00364, partly present)]
(1) Dimethylallyl diphosphate + Isopentenyl diphosphate <=> Geranyl diphosphate. Dimethylallyl diphosphate + Isopentenyl diphosphate <=> Diphosphate + Geranyl diphosphate (R01658, EC 2.5.1.1). Catalysed by farnesyl diphosphate synthase: ispA (XBW1_0961).
(2) Geranyl diphosphate + Isopentenyl diphosphate <=> trans,trans-Farnesyl diphosphate. Geranyl diphosphate + Isopentenyl diphosphate <=> Diphosphate + trans,trans-Farnesyl diphosphate (R02003, EC 2.5.1.10). Catalysed by farnesyl diphosphate synthase: ispA.
(3) trans,trans-Farnesyl diphosphate + Isopentenyl diphosphate <=> Geranylgeranyl diphosphate. Reaction R02061. No gene is listed for this step.

[Kanosamine biosynthesis, glucose-6P => kanosamine (module M00877, partly present)]
(1) D-Glucose 6-phosphate <=> 3-Dehydro-D-glucose 6-phosphate. Reaction R10519. No gene is listed for this step.
(2) 3-Dehydro-D-glucose 6-phosphate <=> Kanosamine 6-phosphate. Kanosamine 6-phosphate + 2-Oxoglutarate <=> 3-Dehydro-D-glucose 6-phosphate + L-Glutamate (R10698, EC 2.6.1.104). Catalysed by 3-dehydro-glucose-6-phosphate---glutamate transaminase: ntdA (XBW1_3412).
(3) Kanosamine 6-phosphate <=> Kanosamine. Kanosamine 6-phosphate + H2O <=> Kanosamine + Orthophosphate (R10547, EC 3.1.3.92). Catalysed by kanosamine-6-phosphate phosphatase: XBW1_3413.

[Further reactions]
- OPC8-CoA <=> trans-2-Enoyl-OPC8-CoA. OPC8-CoA + FAD <=> trans-2-Enoyl-OPC8-CoA + FADH2 (R07888, EC 1.3.3.6). Catalysed by acyl-CoA oxidase: XBW1_2150.
- 3-Oxo-OPC8-CoA <=> OPC6-CoA. OPC6-CoA + Acetyl-CoA <=> CoA + 3-Oxo-OPC8-CoA (R07891, EC 2.3.1.16). Catalysed by acetyl-CoA acyltransferase: fadI (XBW1_1858), fadA (XBW1_4066).
- OPC6-CoA <=> trans-2-Enoyl-OPC6-CoA. OPC6-CoA + FAD <=> trans-2-Enoyl-OPC6-CoA + FADH2 (R07892, EC 1.3.3.6). Catalysed by acyl-CoA oxidase: XBW1_2150.
- 3-Oxo-OPC6-CoA <=> OPC4-CoA. OPC4-CoA + Acetyl-CoA <=> CoA + 3-Oxo-OPC6-CoA (R07895, EC 2.3.1.16). Catalysed by acetyl-CoA acyltransferase: fadI, fadA.
- OPC4-CoA <=> trans-2-Enoyl-OPC4-CoA. OPC4-CoA + FAD <=> trans-2-Enoyl-OPC4-CoA + FADH2 (R07896, EC 1.3.3.6). Catalysed by acyl-CoA oxidase: XBW1_2150.
- 3-Oxo-OPC4-CoA <=> (+)-7-Isojasmonic acid CoA. (+)-7-Isojasmonic acid CoA + Acetyl-CoA <=> CoA + 3-Oxo-OPC4-CoA (R07899, EC 2.3.1.16). Catalysed by acetyl-CoA acyltransferase: fadI, fadA.
- Acetyl-CoA <=> Acetoacetyl-CoA. 2 Acetyl-CoA <=> CoA + Acetoacetyl-CoA (R00238, EC 2.3.1.16). Catalysed by acetyl-CoA acyltransferase: fadI, fadA.
- trans-Anhydromevalonate 5-phosphate <=> Isopentenyl phosphate. trans-Anhydromevalonate 5-phosphate <=> Isopentenyl phosphate + CO2 (R12895, EC 4.1.1.126). Catalysed by flavin prenyltransferase: ubiX.
- (1R,6S)-6-Amino-5-oxocyclohex-2-ene-1-carboxylate <=> (1R,5aS,6R)-4a-Hydroxy-1,4,4a,5,5a,6,9,10a-octahydrophenazine-1,6-dicarboxylate. 2 (1R,6S)-6-Amino-5-oxocyclohex-2-ene-1-carboxylate <=> (1R,5aS,6R)-4a-Hydroxy-1,4,4a,5,5a,6,9,10a-octahydrophenazine-1,6-dicarboxylate + H2O (R11568). Catalysed by phenazine biosynthesis protein: XBW1_1509.
- (1R,5aS,6R)-4a-Hydroxy-1,4,4a,5,5a,6,9,10a-octahydrophenazine-1,6-dicarboxylate <=> (1R,6R)-1,4,5,5a,6,9-Hexahydrophenazine-1,6-dicarboxylate. (1R,5aS,6R)-4a-Hydroxy-1,4,4a,5,5a,6,9,10a-octahydrophenazine-1,6-dicarboxylate <=> (1R,6R)-1,4,5,5a,6,9-Hexahydrophenazine-1,6-dicarboxylate + H2O (R11569). Catalysed by phenazine biosynthesis protein: XBW1_1509.
- 2-Phosphoglycolate <=> Glycolate. 2-Phosphoglycolate + H2O <=> Glycolate + Orthophosphate (R01334, EC 3.1.3.18). Catalysed by phosphoglycolate phosphatase: XBW1_0055.
- Glycine <=> L-Serine. 5,10-Methylenetetrahydrofolate + Glycine + H2O <=> Tetrahydrofolate + L-Serine (R00945, EC 2.1.2.1). Catalysed by glycine hydroxymethyltransferase: glyA (XBW1_1771).
- Hydroxypyruvate <=> D-Glycerate. D-Glycerate + NAD+ <=> Hydroxypyruvate + NADH + H+ (R01388, EC 1.1.1.81). Catalysed by glyoxylate/hydroxypyruvate reductase: ghrA (XBW1_1923).
- Hydroxypyruvate <=> D-Glycerate. D-Glycerate + NADP+ <=> Hydroxypyruvate + NADPH + H+ (R01392, EC 1.1.1.79, 1.1.1.81). Catalysed by glyoxylate/hydroxypyruvate reductase: ghrA.
- Glycine <=> Ammonia. Glycine + Tetrahydrofolate + NAD+ <=> 5,10-Methylenetetrahydrofolate + Ammonia + CO2 + NADH + H+ (R01221, EC 1.4.1.27). Catalysed by glycine cleavage system P protein (glycine dehydrogenase): gcvP (XBW1_3871); dihydrolipoyl dehydrogenase: lpdA (XBW1_3889); glycine cleavage system T protein (aminomethyltransferase): gcvT (XBW1_3873); glycine cleavage system H protein: gcvH (XBW1_3872).
- 3,4-Dihydroxy-L-phenylalanine <=> 4,5-seco-Dopa. 3,4-Dihydroxy-L-phenylalanine + Oxygen <=> 4,5-seco-Dopa (R08836, EC 1.13.11.-). Catalysed by 4,5-DOPA dioxygenase extradiol: ygiD (XBW1_0672).
- D-Fructose 6-phosphate <=> D-Mannose 6-phosphate. D-Mannose 6-phosphate <=> D-Fructose 6-phosphate (R00772, EC 5.3.1.8). Catalysed by mannose-6-phosphate isomerase: manA (XBW1_2064).
- Anthraniloyl-CoA <=> 2-Methylquinolin-4-ol. Anthraniloyl-CoA + 2 Malonyl-CoA <=> 2-Methylquinolin-4-ol + 3 CO2 + 3 CoA (R12049, EC 2.3.1.-). Catalysed by acyl carrier protein: acpP (XBW1_0628), XBW1_0629, acpP (XBW1_2488), XBW1_3972.
- Indoleglycerol phosphate <=> Indole. Indoleglycerol phosphate <=> Indole + D-Glyceraldehyde 3-phosphate (R02340, EC 4.2.1.20). Catalysed by tryptophan synthase alpha chain: trpA; tryptophan synthase beta chain: trpB.
- L-Methionine <=> S-Adenosyl-L-methionine. Orthophosphate + Diphosphate + S-Adenosyl-L-methionine <=> ATP + L-Methionine + H2O (R00177, EC 2.5.1.6). Catalysed by S-adenosylmethionine synthetase: metK (XBW1_3947).
- O-Phospho-L-serine <=> N-[(2S)-2-Amino-2-carboxyethyl]-L-glutamate. O-Phospho-L-serine + L-Glutamate <=> N-[(2S)-2-Amino-2-carboxyethyl]-L-glutamate + Orthophosphate (R11705, EC 2.5.1.140). Catalysed by N-(2-amino-2-carboxyethyl)-L-glutamate synthase: XBW1_4006.
- Phosphoenolpyruvate <=> 3-Phosphonopyruvate (R00661, EC 5.4.2.9). Catalysed by phosphoenolpyruvate phosphomutase: XBW1_2042.
- Prephenate <=> L-Arogenate. Oxaloacetate + L-Arogenate <=> L-Aspartate + Prephenate (R01731, EC 2.6.1.57). Catalysed by aromatic-amino-acid transaminase: tyrB.
- L-Arogenate <=> L-Phenylalanine. L-Arogenate <=> L-Phenylalanine + H2O + CO2 (R00691, EC 4.2.1.51). Catalysed by chorismate mutase / prephenate dehydratase: pheA.
- Cadaverine => N-Hydroxycadaverine. Cadaverine + FADH2 + Oxygen <=> N-Hydroxycadaverine + FAD + H2O (R13598, EC 1.14.13.-). Catalysed by putrescine/cadaverine/1,3-diaminopropane N-hydroxylase: XBW1_3604.
- L-Glutamate + L-Cysteine => gamma-L-Glutamyl-L-cysteine. ATP + L-Glutamate + L-Cysteine <=> ADP + Orthophosphate + gamma-L-Glutamyl-L-cysteine (R00894, EC 6.3.2.2). Catalysed by glutamate---cysteine ligase: gshA (XBW1_3643).
- trans,trans-Farnesyl diphosphate <=> di-trans,poly-cis-Undecaprenyl diphosphate. trans,trans-Farnesyl diphosphate + 8 Isopentenyl diphosphate <=> di-trans,poly-cis-Undecaprenyl diphosphate + 8 Diphosphate (R06447, EC 2.5.1.31). Catalysed by undecaprenyl diphosphate synthase: uppS (XBW1_4167).
- trans,trans-Farnesyl diphosphate <=> all-trans-Octaprenyl diphosphate. trans,trans-Farnesyl diphosphate + 5 Isopentenyl diphosphate <=> all-trans-Octaprenyl diphosphate + 5 Diphosphate (R09248, EC 2.5.1.90). Catalysed by octaprenyl-diphosphate synthase: ispB (XBW1_4430).
- Acyl-carrier protein + Malonyl-CoA <=> Malonyl-[acyl-carrier protein]. Malonyl-CoA + Acyl-carrier protein <=> CoA + Malonyl-[acyl-carrier protein] (R01626, EC 2.3.1.39). Catalysed by [acyl-carrier-protein] S-malonyltransferase: fabD (XBW1_2490), XBW1_2561.
- Acetyl-CoA <=> Malonyl-CoA. ATP + Acetyl-CoA + HCO3- <=> ADP + Orthophosphate + Malonyl-CoA (R00742, EC 6.4.1.2). Catalysed by acetyl-CoA carboxylase, biotin carboxylase subunit: accC (XBW1_0532); acetyl-CoA carboxylase carboxyl transferase subunit alpha: accA (XBW1_4156); acetyl-CoA carboxylase carboxyl transferase subunit beta: accD (XBW1_3117); acetyl-CoA carboxylase biotin carboxyl carrier protein: accB (XBW1_0533); acetyl-CoA/propionyl-CoA/long-chain acyl-CoA carboxylase, biotin carboxylase, biotin carboxyl carrier protein: bccA (XBW1_0450).
- Acetaldehyde <=> Acetate. Acetaldehyde + NAD+ + H2O <=> Acetate + NADH + H+ (R00710, EC 1.2.1.3). Catalysed by aldehyde dehydrogenase (NAD+): aldA (XBW1_3954).
- Acetate <=> Acetyl-CoA. ATP + Acetate + CoA <=> AMP + Diphosphate + Acetyl-CoA (R00235, EC 6.2.1.1). Catalysed by acetyl-CoA synthetase: acs (XBW1_0052).
- Propanoyl-CoA + Acetyl-CoA <=> 2-Methylacetoacetyl-CoA. Propanoyl-CoA + Acetyl-CoA <=> CoA + 2-Methylacetoacetyl-CoA (R00927, EC 2.3.1.16). Catalysed by acetyl-CoA acyltransferase: fadI, fadA.
- Malonyl-CoA <=> Dodecanoyl-[acyl-carrier protein]. Malonyl-CoA + Acetyl-CoA <=> Dodecanoyl-[acyl-carrier protein] (R11671). Catalysed by 3-oxoacyl-[acyl-carrier protein] reductase: fabG (XBW1_0617), XBW1_1580, fabG (XBW1_2489), fabG (XBW1_3130), yjgI (XBW1_4247), fabG (XBW1_4761); enoyl-[acyl-carrier protein] reductase I: fabI (XBW1_2965); [acyl-carrier-protein] S-malonyltransferase: fabD, XBW1_2561.
- L-Aspartate <=> Oxaloacetate. L-Aspartate + 2-Oxoglutarate <=> Oxaloacetate + L-Glutamate (R00355, EC 2.6.1.1). Catalysed by aspartate aminotransferase: XBW1_mp0175; aspartate aminotransferase: aspC.
- Oxaloacetate <=> Phosphoenolpyruvate. ATP + Oxaloacetate <=> ADP + Phosphoenolpyruvate + CO2 (R00341, EC 4.1.1.49). Catalysed by phosphoenolpyruvate carboxykinase (ATP): pckA (XBW1_0074).
- Pyruvate <=> Phosphoenolpyruvate. ATP + Pyruvate + H2O <=> AMP + Phosphoenolpyruvate + Orthophosphate (R00199, EC 2.7.9.2). Catalysed by pyruvate, water dikinase: ppsA (XBW1_2993).
- Pyruvate <=> Phosphoenolpyruvate. ATP + Pyruvate <=> ADP + Phosphoenolpyruvate (R00200, EC 2.7.1.40). Catalysed by pyruvate kinase: pykA (XBW1_1952), pykF (XBW1_2986).
- Pyruvate <=> Acetyl-CoA. Pyruvate + CoA + NAD+ <=> Acetyl-CoA + CO2 + NADH + H+ (R00209, EC 1.2.1.104). Catalysed by pyruvate dehydrogenase E1 component: aceE (XBW1_3891); dihydrolipoyl dehydrogenase: lpdA; pyruvate dehydrogenase E2 component (dihydrolipoyllysine-residue acetyltransferase): aceF (XBW1_3890).
- 4-Coumarate <=> 4-Hydroxystyrene. 4-Coumarate <=> 4-Hydroxystyrene + CO2 (R02952, EC 4.1.1.102). Catalysed by flavin prenyltransferase: ubiX.
- L-Tyrosine <=> 3-(4-Hydroxyphenyl)pyruvate. L-Tyrosine + 2-Oxoglutarate <=> 3-(4-Hydroxyphenyl)pyruvate + L-Glutamate (R00734, EC 2.6.1.1, 2.6.1.57, 2.6.1.9). Catalysed by aspartate aminotransferase: XBW1_mp0175; aspartate aminotransferase: aspC; histidinol-phosphate aminotransferase: XBW1_3298, hisC; aromatic-amino-acid transaminase: tyrB.
- Dimethylallyl diphosphate <=> tRNA containing 6-isopentenyladenosine. Dimethylallyl diphosphate + tRNA adenine <=> Diphosphate + tRNA containing 6-isopentenyladenosine (R01122, EC 2.5.1.75). Catalysed by tRNA dimethylallyltransferase: miaA (XBW1_4462).
- Dimethylallyl diphosphate <=> 1-Hydroxy-2-methyl-2-butenyl 4-diphosphate. Dimethylallyl diphosphate + 2 Oxidized ferredoxin + H2O <=> 1-Hydroxy-2-methyl-2-butenyl 4-diphosphate + 2 Reduced ferredoxin + 2 H+ (R08210, EC 1.17.7.4). Catalysed by 4-hydroxy-3-methylbut-2-en-1-yl diphosphate reductase: ispH.
- Menaquinone <=> Menaquinol. Menaquinone + H+ + NADH <=> Menaquinol + NAD+ (R02964, EC 1.6.5.2). Catalysed by NAD(P)H dehydrogenase (quinone): XBW1_1370, XBW1_4759.
- Isochorismate <=> (2S,3S)-2,3-Dihydro-2,3-dihydroxybenzoate. Isochorismate + H2O <=> (2S,3S)-2,3-Dihydro-2,3-dihydroxybenzoate + Pyruvate (R03037, EC 3.3.2.1). Catalysed by bifunctional isochorismate lyase / aryl carrier protein: entB (XBW1_1506).
- (2S,3S)-2,3-Dihydro-2,3-dihydroxybenzoate <=> 2,3-Dihydroxybenzoate. (2S,3S)-2,3-Dihydro-2,3-dihydroxybenzoate + NAD+ <=> 2,3-Dihydroxybenzoate + NADH + H+ (R01505, EC 1.3.1.28). Catalysed by 2,3-dihydro-2,3-dihydroxybenzoate dehydrogenase: entA (XBW1_1507).
- 2,3-Dihydroxybenzoate <=> Enterochelin. 6 ATP + 3 2,3-Dihydroxybenzoate + 3 L-Serine <=> Enterochelin + 6 AMP + 6 Diphosphate (R07644, EC 6.3.2.14). Catalysed by bifunctional isochorismate lyase / aryl carrier protein: entB; enterobactin synthetase component D / holo-[acyl-carrier protein] synthase: ngrA (XBW1_3937); 2,3-dihydroxybenzoate---[aryl-carrier protein] ligase: entE (XBW1_1505).
- Phylloquinol <=> Phylloquinone. Phylloquinone + NADH + H+ <=> Phylloquinol + NAD+ (R03816, EC 1.6.5.2). Catalysed by NAD(P)H dehydrogenase (quinone): XBW1_1370, XBW1_4759.
- Diacetyl <=> (S)-Acetoin. Diacetyl + NADH + H+ <=> (S)-Acetoin + NAD+ (R09078, EC 1.1.1.304). Catalysed by meso-butanediol dehydrogenase / (S,S)-butanediol dehydrogenase / diacetyl reductase: XBW1_2585.
- L-Valine <=> 3-Methyl-2-oxobutanoic acid. L-Valine + Pyruvate <=> 3-Methyl-2-oxobutanoic acid + L-Alanine (R01215, EC 2.6.1.66). Catalysed by valine--pyruvate aminotransferase: avtA (XBW1_0261); alanine-synthesizing transaminase: yfbQ (XBW1_3156).
- 2-Oxoglutarate <=> Succinyl-CoA. 2-Oxoglutarate + CoA + NAD+ <=> Succinyl-CoA + CO2 + NADH + H+ (R08549, EC 1.2.1.105). Catalysed by 2-oxoglutarate dehydrogenase E1 component: sucA (XBW1_3495); dihydrolipoyl dehydrogenase: lpdA; 2-oxoglutarate dehydrogenase E2 component (dihydrolipoamide succinyltransferase): sucB (XBW1_3494).
- L-Glutamate <=> 2-Oxoglutarate. 2 L-Glutamate + NADP+ <=> L-Glutamine + 2-Oxoglutarate + NADPH + H+ (R00114, EC 1.4.1.13). Catalysed by glutamate synthase (NADPH) large chain: gltB (XBW1_0587); glutamate synthase (NADPH) small chain: gltD (XBW1_0586).
- L-Glutamate <=> L-Glutamyl 5-phosphate. ATP + L-Glutamate <=> ADP + L-Glutamyl 5-phosphate (R00239, EC 2.7.2.11). Catalysed by glutamate 5-kinase: proB (XBW1_3653).
- L-Glutamate <=> N-Acetyl-L-glutamate. Acetyl-CoA + L-Glutamate <=> CoA + N-Acetyl-L-glutamate (R00259, EC 2.3.1.1). Catalysed by amino-acid N-acetyltransferase: argA (XBW1_4205).
- N-Acetyl-L-glutamate <=> N-Acetyl-L-glutamate 5-phosphate. ATP + N-Acetyl-L-glutamate <=> ADP + N-Acetyl-L-glutamate 5-phosphate (R02649, EC 2.7.2.8). Catalysed by acetylglutamate kinase: argB (XBW1_4620).
- Uroporphyrinogen I <=> Coproporphyrinogen I. Uroporphyrinogen I <=> Coproporphyrinogen I + 4 CO2 (R04972, EC 4.1.1.37). Catalysed by uroporphyrinogen decarboxylase: hemE.
- Heme <=> Heme O. Heme + H2O + trans,trans-Farnesyl diphosphate <=> Heme O + Diphosphate (R07411, EC 2.5.1.141). Catalysed by heme o synthase: cyoE (XBW1_0953).
- 3-Phospho-D-glycerate <=> 3-Phospho-D-glyceroyl phosphate. ATP + 3-Phospho-D-glycerate <=> ADP + 3-Phospho-D-glyceroyl phosphate (R01512, EC 2.7.2.3). Catalysed by phosphoglycerate kinase: pgk (XBW1_1441).
- 3-Phospho-D-glycerate <=> 3-Phosphonooxypyruvate. 3-Phospho-D-glycerate + NAD+ <=> 3-Phosphonooxypyruvate + NADH + H+ (R01513, EC 1.1.1.95). Catalysed by D-3-phosphoglycerate dehydrogenase / 2-oxoglutarate reductase: serA (XBW1_3880).
- L-Serine <=> Pyruvate. L-Serine <=> Pyruvate + Ammonia (R00220, EC 4.3.1.17, 4.3.1.19). Catalysed by L-serine dehydratase: sdaA (XBW1_2362); threonine dehydratase: ilvA (XBW1_4546).
- L-Serine <=> O-Phospho-L-serine. O-Phospho-L-serine + H2O <=> L-Serine + Orthophosphate (R00582, EC 3.1.3.3). Catalysed by phosphoserine phosphatase: serB (XBW1_1111).
- O-Phospho-L-serine <=> 3-Phosphonooxypyruvate. O-Phospho-L-serine + 2-Oxoglutarate <=> 3-Phosphonooxypyruvate + L-Glutamate (R04173, EC 2.6.1.52). Catalysed by phosphoserine aminotransferase: serC (XBW1_3326).
- L-Serine <=> L-Cysteine. L-Serine + Hydrogen sulfide <=> L-Cysteine + H2O (R00891, EC 4.2.1.22). Catalysed by cystathionine beta-synthase: XBW1_3932.
- L-Serine <=> L-Cystathionine. L-Serine + L-Homocysteine <=> L-Cystathionine + H2O (R01290, EC 4.2.1.22). Catalysed by cystathionine beta-synthase: XBW1_3932.
- L-Cystathionine <=> L-Cysteine. L-Cystathionine + H2O <=> L-Cysteine + Ammonia + 2-Oxobutanoate (R01001, EC 4.4.1.1). Catalysed by cystathionine gamma-lyase: metC (XBW1_3931).
- L-Cystathionine <=> L-Homocysteine. L-Cystathionine + H2O <=> L-Homocysteine + Ammonia + Pyruvate (R01286, EC 4.4.1.13). Catalysed by cysteine-S-conjugate beta-lyase: metC (XBW1_1038); cysteine-S-conjugate beta-lyase: patB (XBW1_0105).
- 2-(2'-Methylthio)ethylmalic acid <=> 3-(2'-Methylthio)ethylmalic acid (R08620, EC 4.2.1.170). Catalysed by 3-isopropylmalate/(R)-2-methylmalate dehydratase large subunit: IIL.
- 2-Oxo-5-methylthiopentanoic acid <=> Homomethionine. 2-Oxo-5-methylthiopentanoic acid + L-Amino acid <=> Homomethionine + 2-Oxo acid (R08622, EC 2.6.1.-). Catalysed by branched-chain amino acid aminotransferase: ilvE.
- L-Homocysteine <=> L-Methionine. 5-Methyltetrahydropteroyltri-L-glutamate + L-Homocysteine <=> Tetrahydropteroyltri-L-glutamate + L-Methionine (R04405, EC 2.1.1.14). Catalysed by 5-methyltetrahydropteroyltriglutamate--homocysteine methyltransferase: metE (XBW1_4083).
- D-Glycerate <=> 2-Phospho-D-glycerate. D-Glycerate + ATP <=> 2-Phospho-D-glycerate + ADP (R08572, EC 2.7.1.165). Catalysed by glycerate 2-kinase: glxK (XBW1_0475).
- 2-Phospho-D-glycerate <=> Phosphoenolpyruvate. 2-Phospho-D-glycerate <=> Phosphoenolpyruvate + H2O (R00658, EC 4.2.1.11). Catalysed by enolase 1/2/3: eno (XBW1_3956).
- 2-Phospho-D-glycerate <=> 3-Phospho-D-glycerate (R01518, EC 5.4.2.11). Catalysed by 2,3-bisphosphoglycerate-dependent phosphoglycerate mutase: gpmA (XBW1_3477); 2,3-bisphosphoglycerate-dependent phosphoglycerate mutase: gpmB (XBW1_1103).
- Ammonia <=> L-Glutamine. L-Glutamine + H2O <=> L-Glutamate + Ammonia (R00256, EC 3.5.1.2, 6.3.5.5). Catalysed by glutaminase: glsA (XBW1_3702); carbamoyl-phosphate synthase large subunit: carB; carbamoyl-phosphate synthase small subunit: carA.
- L-Proline <=> (S)-1-Pyrroline-5-carboxylate. L-Proline + NAD+ <=> (S)-1-Pyrroline-5-carboxylate + NADH + H+ (R01248, EC 1.5.1.2). Catalysed by pyrroline-5-carboxylate reductase: proC (XBW1_3696).
- L-Proline <=> (S)-1-Pyrroline-5-carboxylate. L-Proline + NADP+ <=> (S)-1-Pyrroline-5-carboxylate + NADPH + H+ (R01251, EC 1.5.1.2). Catalysed by pyrroline-5-carboxylate reductase: proC.
- L-Proline <=> (S)-1-Pyrroline-5-carboxylate. L-Proline + Quinone <=> (S)-1-Pyrroline-5-carboxylate + Hydroquinone (R01253, EC 1.5.5.2). Catalysed by RHH-type transcriptional regulator, proline utilization regulon repressor / proline dehydrogenase / delta 1-pyrroline-5-carboxylate dehydrogenase: putA (XBW1_2912).
- ATP + Glycerol <=> ADP + sn-Glycerol 3-phosphate (R00847, EC 2.7.1.30). Catalysed by glycerol kinase: glpK (XBW1_4642).
